A KEGG organism pathway
Organism: Arsenicicoccus sp. oral taxon 190 (Prokaryotes > Bacteria > Actinomycetota > Arsenicicoccus) (part 1 of 2)
The steps and any description are KEGG's general ones. This genome's genes are matched to them by orthology.

[Reaction sequence 1]
1. Cob(II)yrinate a,c diamide => Adenosyl cobyrinate a,c diamide. 2 ATP + 2 Cob(II)yrinate a,c diamide + [Reduced NADPH---hemoprotein reductase] <=> 2 Triphosphate + 2 Adenosyl cobyrinate a,c diamide + [Oxidized NADPH---hemoprotein reductase] (R12184, EC 2.5.1.17). Catalysed by cob(I)alamin adenosyltransferase: ADJ73_15710; cob(I)alamin adenosyltransferase: ADJ73_13730.
2. Adenosyl cobyrinate a,c diamide => Adenosyl cobyrinate hexaamide. Adenosyl cobyrinate a,c diamide + 4 L-Glutamine + 4 ATP + 4 H2O <=> Adenosyl cobyrinate hexaamide + 4 L-Glutamate + 4 Orthophosphate + 4 ADP (R05225, EC 6.3.5.10). Catalysed by adenosylcobyric acid synthase: ADJ73_13825.
3. Adenosyl cobyrinate hexaamide => Adenosyl cobinamide. ATP + Adenosyl cobyrinate hexaamide + (R)-1-Aminopropan-2-ol <=> ADP + Orthophosphate + Adenosyl cobinamide (R07302, EC 6.3.1.10). Catalysed by adenosylcobinamide-phosphate synthase: ADJ73_13830.
4. Adenosyl cobinamide => Adenosyl cobinamide phosphate. Adenosyl cobinamide + ATP <=> Adenosyl cobinamide phosphate + ADP (R05221, EC 2.7.1.156). Catalysed by adenosylcobinamide kinase / adenosylcobinamide-phosphate guanylyltransferase: ADJ73_13865. Alternatively: Adenosyl cobinamide + GTP <=> Adenosyl cobinamide phosphate + GDP (R06558, EC 2.7.1.156). Catalysed by adenosylcobinamide kinase / adenosylcobinamide-phosphate guanylyltransferase: ADJ73_13865.
  Alternative to steps 3-4: Adenosyl cobyrinate hexaamide => Adenosyl cobinamide phosphate. Adenosyl cobyrinate hexaamide + D-1-Aminopropan-2-ol O-phosphate + ATP <=> Adenosyl cobinamide phosphate + ADP + Orthophosphate (R06529, EC 6.3.1.10). Catalysed by adenosylcobinamide-phosphate synthase: ADJ73_13830.
5. Adenosyl cobinamide phosphate => Adenosine-GDP-cobinamide. Adenosyl cobinamide phosphate + GTP <=> Adenosine-GDP-cobinamide + Diphosphate (R05222, EC 2.7.7.62). Catalysed by adenosylcobinamide kinase / adenosylcobinamide-phosphate guanylyltransferase: ADJ73_13865.
6. New starting compound: Dimethylbenzimidazole => N1-(5-Phospho-alpha-D-ribosyl)-5,6-dimethylbenzimidazole. Nicotinate D-ribonucleotide + Dimethylbenzimidazole <=> Nicotinate + N1-(5-Phospho-alpha-D-ribosyl)-5,6-dimethylbenzimidazole + H+ (R04148, EC 2.4.2.21). Catalysed by nicotinate-nucleotide--dimethylbenzimidazole phosphoribosyltransferase: ADJ73_13715.
7. N1-(5-Phospho-alpha-D-ribosyl)-5,6-dimethylbenzimidazole => alpha-Ribazole. N1-(5-Phospho-alpha-D-ribosyl)-5,6-dimethylbenzimidazole + H2O <=> alpha-Ribazole + Orthophosphate (R04594, EC 3.1.3.73). Catalysed by ribonuclease H / adenosylcobalamin/alpha-ribazole phosphatase: ADJ73_14055.
8. Adenosine-GDP-cobinamide + alpha-Ribazole => Cobamide coenzyme. Cobamide coenzyme + GMP <=> Adenosine-GDP-cobinamide + alpha-Ribazole (R05223, EC 2.7.8.26). Catalysed by adenosylcobinamide-GDP ribazoletransferase: ADJ73_13870.

[Reaction sequence 2]
1. UMP <=> UDP. ATP + UMP <=> ADP + UDP (R00158, EC 2.7.4.22). Catalysed by uridylate kinase: pyrH (ADJ73_14845).
2. UDP <=> UTP. ATP + UDP <=> ADP + UTP (R00156, EC 2.7.4.6). Catalysed by nucleoside-diphosphate kinase: ADJ73_09870.
3. UTP => CTP. ATP + UTP + Ammonia <=> ADP + Orthophosphate + CTP (R00571, EC 6.3.4.2). Catalysed by CTP synthase: ADJ73_11030. Alternatively: ATP + UTP + L-Glutamine + H2O <=> ADP + Orthophosphate + CTP + L-Glutamate (R00573, EC 6.3.4.2). Catalysed by CTP synthase: ADJ73_11030.
4. CTP <=> CDP. ATP + CDP <=> ADP + CTP (R00570, EC 2.7.4.6). Catalysed by nucleoside-diphosphate kinase: ADJ73_09870.

[Reaction sequence 3]
1. Pantothenate => D-4'-Phosphopantothenate. ATP + Pantothenate <=> ADP + D-4'-Phosphopantothenate (R03018, EC 2.7.1.33). Catalysed by type I pantothenate kinase: ADJ73_00335.
2. D-4'-Phosphopantothenate => (R)-4'-Phosphopantothenoyl-L-cysteine. CTP + D-4'-Phosphopantothenate + L-Cysteine <=> CMP + Diphosphate + (R)-4'-Phosphopantothenoyl-L-cysteine (R04231, EC 6.3.2.5). Catalysed by phosphopantothenoylcysteine decarboxylase / phosphopantothenate---cysteine ligase: ADJ73_11280.
3. (R)-4'-Phosphopantothenoyl-L-cysteine => Pantetheine 4'-phosphate. (R)-4'-Phosphopantothenoyl-L-cysteine <=> Pantetheine 4'-phosphate + CO2 (R03269, EC 4.1.1.36). Catalysed by phosphopantothenoylcysteine decarboxylase / phosphopantothenate---cysteine ligase: ADJ73_11280.
4. Pantetheine 4'-phosphate => Dephospho-CoA. ATP + Pantetheine 4'-phosphate <=> Diphosphate + Dephospho-CoA (R03035, EC 2.7.7.3). Catalysed by pantetheine-phosphate adenylyltransferase: ADJ73_15075.
5. Dephospho-CoA => CoA. ATP + Dephospho-CoA <=> ADP + CoA (R00130, EC 2.7.1.24). Catalysed by dephospho-CoA kinase: coaE (ADJ73_11545).

[Reaction sequence 4]
1. IMP => N6-(1,2-Dicarboxyethyl)-AMP. GTP + IMP + L-Aspartate <=> GDP + Orthophosphate + N6-(1,2-Dicarboxyethyl)-AMP (R01135, EC 6.3.4.4). Catalysed by adenylosuccinate synthase: ADJ73_01770.
2. N6-(1,2-Dicarboxyethyl)-AMP => AMP. N6-(1,2-Dicarboxyethyl)-AMP <=> Fumarate + AMP (R01083, EC 4.3.2.2). Catalysed by adenylosuccinate lyase: ADJ73_03565.
3. AMP => ADP. ATP + AMP <=> 2 ADP (R00127, EC 2.7.4.3). Catalysed by adenylate kinase: ADJ73_08175.
4. ADP => ATP. ATP + NDP <=> ADP + Nucleoside triphosphate (R00331, EC 2.7.4.6). Catalysed by nucleoside-diphosphate kinase: ADJ73_09870.

[Reaction sequence 5]
1. Tetrahydrofolate => 5,10-Methylenetetrahydrofolate. 5,10-Methylenetetrahydrofolate + Glycine + H2O <=> Tetrahydrofolate + L-Serine (R00945, EC 2.1.2.1). Catalysed by glycine hydroxymethyltransferase: ADJ73_15805.
2. 5,10-Methylenetetrahydrofolate <=> 5,10-Methenyltetrahydrofolate. 5,10-Methylenetetrahydrofolate + NADP+ <=> 5,10-Methenyltetrahydrofolate + NADPH (R01220, EC 1.5.1.5). Catalysed by methylenetetrahydrofolate dehydrogenase (NADP+) / methenyltetrahydrofolate cyclohydrolase: ADJ73_16385.
3. 5,10-Methenyltetrahydrofolate <=> 10-Formyltetrahydrofolate. 5,10-Methenyltetrahydrofolate + H2O <=> 10-Formyltetrahydrofolate + H+ (R01655, EC 3.5.4.9). Catalysed by methylenetetrahydrofolate dehydrogenase (NADP+) / methenyltetrahydrofolate cyclohydrolase: ADJ73_16385.
4. 10-Formyltetrahydrofolate => Tetrahydrofolate. Tetrahydrofolate + Formate + ATP <=> ADP + Orthophosphate + 10-Formyltetrahydrofolate (R00943, EC 6.3.4.3). Catalysed by formate--tetrahydrofolate ligase: ADJ73_11515.

[Reaction sequence 6 (genes listed for only part of it)]
1. Uroporphyrinogen III => Precorrin 2. 2 S-Adenosyl-L-methionine + Uroporphyrinogen III <=> 2 S-Adenosyl-L-homocysteine + Precorrin 2 (R03194, EC 2.1.1.107). Catalysed by uroporphyrinogen III methyltransferase / synthase: ADJ73_07510.
2. Precorrin 2 => Sirohydrochlorin. Reaction R03947. No gene is listed for this step.
3. Sirohydrochlorin => Cobalt-sirohydrochlorin. Reaction R05807. No gene is listed for this step.
4. Cobalt-sirohydrochlorin => Cobalt-factor III. Cobalt-sirohydrochlorin + S-Adenosyl-L-methionine <=> Cobalt-factor III + S-Adenosyl-L-homocysteine (R05808, EC 2.1.1.151). Catalysed by precorrin-2 C20-methyltransferase / precorrin-3B C17-methyltransferase: ADJ73_13755.
5. Cobalt-factor III => Cobalt-precorrin 4. Reaction R11580. No gene is listed for this step.
6. Cobalt-precorrin 4 => Cobalt-precorrin 5A. Cobalt-precorrin 4 + S-Adenosyl-L-methionine <=> Cobalt-precorrin 5A + S-Adenosyl-L-homocysteine (R05810, EC 2.1.1.271). Catalysed by precorrin-4/cobalt-precorrin-4 C11-methyltransferase: ADJ73_13815.
7. Cobalt-precorrin 5A => Cobalt-precorrin 5B. Cobalt-precorrin 5A + H2O <=> Cobalt-precorrin 5B + Acetaldehyde (R07772, EC 3.7.1.12). Catalysed by cobalt-precorrin 5A hydrolase: ADJ73_13835.
8. Cobalt-precorrin 5B => Cobalt-precorrin 6. Cobalt-precorrin 5B + S-Adenosyl-L-methionine <=> Cobalt-precorrin 6 + S-Adenosyl-L-homocysteine (R07773, EC 2.1.1.195). Catalysed by cobalt-precorrin-5B (C1)-methyltransferase: ADJ73_13810.
9. Cobalt-precorrin 6 => Cobalt-dihydro-precorrin 6. Cobalt-precorrin 6 + NADH + H+ <=> Cobalt-dihydro-precorrin 6 + NAD+ (R05812, EC 1.3.1.106). Catalysed by precorrin-6A/cobalt-precorrin-6A reductase: ADJ73_13805.
10. Cobalt-dihydro-precorrin 6 => Cobalt-precorrin 7. Cobalt-dihydro-precorrin 6 + S-Adenosyl-L-methionine <=> Cobalt-precorrin 7 + S-Adenosyl-L-homocysteine + CO2 (R07774, EC 2.1.1.196). Catalysed by precorrin-6B C5,15-methyltransferase / cobalt-precorrin-6B C5,C15-methyltransferase: ADJ73_13820.
11. Cobalt-precorrin 7 => Cobalt-precorrin 8. Cobalt-precorrin 7 + S-Adenosyl-L-methionine <=> Cobalt-precorrin 8 + S-Adenosyl-L-homocysteine (R07775, EC 2.1.1.289). Catalysed by precorrin-6B C5,15-methyltransferase / cobalt-precorrin-6B C5,C15-methyltransferase: ADJ73_13820.
12. Cobalt-precorrin 8 <=> Cobyrinate (R05814, EC 5.4.99.60). Catalysed by precorrin-8X/cobalt-precorrin-8 methylmutase: cobH (ADJ73_13750).
13. Cobyrinate => Cob(II)yrinate a,c diamide. Cobyrinate + 2 L-Glutamine + 2 ATP + 2 H2O <=> Cob(II)yrinate a,c diamide + 2 L-Glutamate + 2 ADP + 2 Orthophosphate (R05815, EC 6.3.5.11). Catalysed by cobyrinic acid a,c-diamide synthase: ADJ73_13725.

[Reaction sequence 7 (genes listed for only part of it)]
1. Uroporphyrinogen III => Precorrin 2. Reaction R03194 (ADJ73_07510), as in step 1 of reaction sequence 6.
2. Precorrin 2 => Precorrin 3A. S-Adenosyl-L-methionine + Precorrin 2 <=> S-Adenosyl-L-homocysteine + Precorrin 3A + H+ (R03948, EC 2.1.1.130). Catalysed by precorrin-2 C20-methyltransferase / precorrin-3B C17-methyltransferase: ADJ73_13755.
3. Precorrin 3A => Precorrin 3B. Reaction R05217. No gene is listed for this step.
4. Precorrin 3B => Precorrin 4. S-Adenosyl-L-methionine + Precorrin 3B <=> S-Adenosyl-L-homocysteine + Precorrin 4 (R05180, EC 2.1.1.131). Catalysed by precorrin-2 C20-methyltransferase / precorrin-3B C17-methyltransferase: ADJ73_13755.
5. Precorrin 4 => Precorrin 5. S-Adenosyl-L-methionine + Precorrin 4 <=> S-Adenosyl-L-homocysteine + Precorrin 5 (R05181, EC 2.1.1.133). Catalysed by precorrin-4/cobalt-precorrin-4 C11-methyltransferase: ADJ73_13815.
6. Precorrin 5 => Precorrin 6X. Reaction R05219. No gene is listed for this step.
7. Precorrin 6X => Precorrin 6Y. Precorrin 6Y + NADP+ <=> Precorrin 6X + NADPH + H+ (R05150, EC 1.3.1.54). Catalysed by precorrin-6A/cobalt-precorrin-6A reductase: ADJ73_13805.
8. Precorrin 6Y => Precorrin 8X. 2 S-Adenosyl-L-methionine + Precorrin 6Y <=> 2 S-Adenosyl-L-homocysteine + Precorrin 8X + CO2 (R05149, EC 2.1.1.132). Catalysed by precorrin-6B C5,15-methyltransferase / cobalt-precorrin-6B C5,C15-methyltransferase: ADJ73_13820.
9. Precorrin 8X <=> Hydrogenobyrinate (R05177, EC 5.4.99.61). Catalysed by precorrin-8X/cobalt-precorrin-8 methylmutase: cobH.
10. Hydrogenobyrinate => Hydrogenobyrinate a,c diamide. Hydrogenobyrinate + 2 L-Glutamine + 2 ATP + 2 H2O <=> Hydrogenobyrinate a,c diamide + 2 Orthophosphate + 2 L-Glutamate + 2 ADP (R05224, EC 6.3.5.9). Catalysed by cobyrinic acid a,c-diamide synthase: ADJ73_13725.
11. Hydrogenobyrinate a,c diamide => Cob(II)yrinate a,c diamide. Hydrogenobyrinate a,c diamide + Cobalt ion + ATP + H2O <=> Cob(II)yrinate a,c diamide + Orthophosphate + ADP + H+ (R05227, EC 6.6.1.2). Catalysed by cobaltochelatase CobN: ADJ73_13740.

[Reaction sequence 8 (genes listed for only part of it)]
1. GTP => 2,5-Diamino-6-(5-phospho-D-ribosylamino)pyrimidin-4(3H)-one. GTP + 4 H2O <=> Formate + 2,5-Diamino-6-(5-phospho-D-ribosylamino)pyrimidin-4(3H)-one + 2 Orthophosphate (R00425, EC 3.5.4.25). Catalysed by 3,4-dihydroxy 2-butanone 4-phosphate synthase / GTP cyclohydrolase II: ADJ73_13025.
2. 2,5-Diamino-6-(5-phospho-D-ribosylamino)pyrimidin-4(3H)-one => 5-Amino-6-(5'-phosphoribosylamino)uracil. 2,5-Diamino-6-(5-phospho-D-ribosylamino)pyrimidin-4(3H)-one + H2O <=> 5-Amino-6-(5'-phosphoribosylamino)uracil + Ammonia (R03459, EC 3.5.4.26). Catalysed by diaminohydroxyphosphoribosylaminopyrimidine deaminase / 5-amino-6-(5-phosphoribosylamino)uracil reductase: ADJ73_13020.
3. 5-Amino-6-(5'-phosphoribosylamino)uracil => 5-Amino-6-(5'-phospho-D-ribitylamino)uracil. 5-Amino-6-(5'-phospho-D-ribitylamino)uracil + NADP+ <=> 5-Amino-6-(5'-phosphoribosylamino)uracil + NADPH + H+ (R03458, EC 1.1.1.193). Catalysed by diaminohydroxyphosphoribosylaminopyrimidine deaminase / 5-amino-6-(5-phosphoribosylamino)uracil reductase: ADJ73_13020.
4. 5-Amino-6-(5'-phospho-D-ribitylamino)uracil => 5-Amino-6-(1-D-ribitylamino)uracil. Reaction R07280. No gene is listed for this step.
5. New starting compound: D-Ribulose 5-phosphate => L-3,4-Dihydroxybutan-2-one 4-phosphate. D-Ribulose 5-phosphate <=> L-3,4-Dihydroxybutan-2-one 4-phosphate + Formate (R07281, EC 4.1.99.12). Catalysed by 3,4-dihydroxy 2-butanone 4-phosphate synthase / GTP cyclohydrolase II: ADJ73_13025.
6. 5-Amino-6-(1-D-ribitylamino)uracil + L-3,4-Dihydroxybutan-2-one 4-phosphate => 6,7-Dimethyl-8-(D-ribityl)lumazine. 5-Amino-6-(1-D-ribitylamino)uracil + L-3,4-Dihydroxybutan-2-one 4-phosphate <=> 6,7-Dimethyl-8-(D-ribityl)lumazine + 2 H2O + Orthophosphate (R04457, EC 2.5.1.78). Catalysed by 6,7-dimethyl-8-ribityllumazine synthase: ADJ73_13030.
7. 6,7-Dimethyl-8-(D-ribityl)lumazine => Riboflavin. 2 6,7-Dimethyl-8-(D-ribityl)lumazine <=> Riboflavin + 5-Amino-6-(1-D-ribitylamino)uracil (R00066, EC 2.5.1.9). Catalysed by riboflavin synthase: ADJ73_04255.
8. Riboflavin => FMN. ATP + Riboflavin <=> ADP + FMN (R00549, EC 2.7.1.26). Catalysed by riboflavin kinase / FMN adenylyltransferase: ADJ73_10115.
9. FMN => FAD. ATP + FMN <=> Diphosphate + FAD (R00161, EC 2.7.7.2). Catalysed by riboflavin kinase / FMN adenylyltransferase: ADJ73_10115.

[Reaction sequence 9 (genes listed for only part of it)]
1. L-Glutamate => L-Glutamyl-tRNA(Glu). tRNA(Glu) + L-Glutamate + ATP <=> L-Glutamyl-tRNA(Glu) + Diphosphate + AMP (R05578, EC 6.1.1.17). Catalysed by glutamyl-tRNA synthetase: ADJ73_15220.
2. L-Glutamyl-tRNA(Glu) => (S)-4-Amino-5-oxopentanoate. Reaction R04109. No gene is listed for this step.
3. (S)-4-Amino-5-oxopentanoate => 5-Aminolevulinate. 5-Aminolevulinate <=> (S)-4-Amino-5-oxopentanoate (R02272, EC 5.4.3.8). Catalysed by glutamate-1-semialdehyde 2,1-aminomutase: ADJ73_07525.
4. 5-Aminolevulinate => Porphobilinogen. 2 5-Aminolevulinate <=> Porphobilinogen + 2 H2O (R00036, EC 4.2.1.24). Catalysed by porphobilinogen synthase: ADJ73_07515.
5. Porphobilinogen => Hydroxymethylbilane. 4 Porphobilinogen + H2O <=> Hydroxymethylbilane + 4 Ammonia (R00084, EC 2.5.1.61). Catalysed by hydroxymethylbilane synthase: ADJ73_07505.
6. Hydroxymethylbilane => Uroporphyrinogen III. Hydroxymethylbilane <=> Uroporphyrinogen III + H2O (R03165, EC 4.2.1.75). Catalysed by uroporphyrinogen III methyltransferase / synthase: ADJ73_07510.
7. Uroporphyrinogen III => Coproporphyrinogen III. Uroporphyrinogen III <=> Coproporphyrinogen III + 4 CO2 (R03197, EC 4.1.1.37). Catalysed by uroporphyrinogen decarboxylase: ADJ73_13145.
8. Coproporphyrinogen III => Protoporphyrinogen IX. Reaction R03220 or R06895. No gene is listed for this step.
9. Protoporphyrinogen IX => Protoporphyrin. Protoporphyrinogen IX + 3 Oxygen <=> Protoporphyrin + 3 Hydrogen peroxide (R03222, EC 1.3.3.4). Catalysed by protoporphyrinogen/coproporphyrinogen III oxidase: ADJ73_00175.
10. Protoporphyrin => Heme. Protoporphyrin + Fe2+ <=> Heme + 2 H+ (R00310, EC 4.98.1.1). Catalysed by protoporphyrin/coproporphyrin ferrochelatase: ADJ73_13310.

[Reaction sequence 10 (genes listed for only part of it)]
1. L-Glutamyl-tRNA(Glu) => (S)-4-Amino-5-oxopentanoate. Reaction R04109. No gene is listed for this step.
2. (S)-4-Amino-5-oxopentanoate => 5-Aminolevulinate. Reaction R02272 (ADJ73_07525), as in step 3 of reaction sequence 9.
3. 5-Aminolevulinate => Porphobilinogen. Reaction R00036 (ADJ73_07515), as in step 4 of reaction sequence 9.
4. Porphobilinogen => Hydroxymethylbilane. Reaction R00084 (ADJ73_07505), as in step 5 of reaction sequence 9.
5. Hydroxymethylbilane => Uroporphyrinogen III. Reaction R03165 (ADJ73_07510), as in step 6 of reaction sequence 9.
6. Uroporphyrinogen III => Coproporphyrinogen III. Reaction R03197 (ADJ73_13145), as in step 7 of reaction sequence 9.
7. Coproporphyrinogen III => Coproporphyrin III. Coproporphyrinogen III + 3 Oxygen <=> Coproporphyrin III + 3 Hydrogen peroxide (R04178, EC 1.3.3.15). Catalysed by protoporphyrinogen/coproporphyrinogen III oxidase: ADJ73_00175.
8. Coproporphyrin III => Fe-coproporphyrin III. Fe-coproporphyrin III + 2 H+ <=> Coproporphyrin III + Fe2+ (R11329, EC 4.99.1.9). Catalysed by protoporphyrin/coproporphyrin ferrochelatase: ADJ73_13310.
9. Fe-coproporphyrin III => Heme. Fe-coproporphyrin III + 2 Hydrogen peroxide <=> Heme + 2 CO2 + 4 H2O (R11522, EC 1.3.98.5). Catalysed by hydrogen peroxide-dependent heme synthase: ADJ73_11665.

[Reaction sequence 11 (genes listed for only part of it)]
1. GTP => Formamidopyrimidine nucleoside triphosphate. GTP + H2O <=> Formamidopyrimidine nucleoside triphosphate (R00428, EC 3.5.4.16). Catalysed by GTP cyclohydrolase IA: ADJ73_07320.
2. Formamidopyrimidine nucleoside triphosphate => 2,5-Diaminopyrimidine nucleoside triphosphate. Formamidopyrimidine nucleoside triphosphate + H2O <=> 2,5-Diaminopyrimidine nucleoside triphosphate + Formate (R05046, EC 3.5.4.16). Catalysed by GTP cyclohydrolase IA: ADJ73_07320.
3. 2,5-Diaminopyrimidine nucleoside triphosphate <=> 2,5-Diamino-6-(5'-triphosphoryl-3',4'-trihydroxy-2'-oxopentyl)-amino-4-oxopyrimidine (R05048, EC 3.5.4.16). Catalysed by GTP cyclohydrolase IA: ADJ73_07320.
4. 2,5-Diamino-6-(5'-triphosphoryl-3',4'-trihydroxy-2'-oxopentyl)-amino-4-oxopyrimidine => 7,8-Dihydroneopterin 3'-triphosphate. 7,8-Dihydroneopterin 3'-triphosphate + H2O <=> 2,5-Diamino-6-(5'-triphosphoryl-3',4'-trihydroxy-2'-oxopentyl)-amino-4-oxopyrimidine (R04639, EC 3.5.4.16). Catalysed by GTP cyclohydrolase IA: ADJ73_07320.
5. 7,8-Dihydroneopterin 3'-triphosphate => Dihydroneopterin phosphate. Reaction R04638. No gene is listed for this step.
6. Dihydroneopterin phosphate => 7,8-Dihydroneopterin. Reaction R04621. No gene is listed for this step.
  Alternative to steps 5-6: 7,8-Dihydroneopterin 3'-triphosphate => 7,8-Dihydroneopterin. 7,8-Dihydroneopterin 3'-triphosphate + 3 H2O <=> 7,8-Dihydroneopterin + 3 Orthophosphate (R04620, EC 3.1.3.1). Catalysed by alkaline phosphatase: ADJ73_04910; alkaline phosphatase D: ADJ73_14530.
7. 7,8-Dihydroneopterin => 6-(Hydroxymethyl)-7,8-dihydropterin. 7,8-Dihydroneopterin <=> Glycolaldehyde + 6-(Hydroxymethyl)-7,8-dihydropterin (R03504, EC 4.1.2.25). Catalysed by dihydroneopterin aldolase / 2-amino-4-hydroxy-6-hydroxymethyldihydropteridine diphosphokinase: ADJ73_07335.
8. 6-(Hydroxymethyl)-7,8-dihydropterin => 6-Hydroxymethyl-7,8-dihydropterin diphosphate. ATP + 6-(Hydroxymethyl)-7,8-dihydropterin <=> AMP + 6-Hydroxymethyl-7,8-dihydropterin diphosphate (R03503, EC 2.7.6.3). Catalysed by dihydroneopterin aldolase / 2-amino-4-hydroxy-6-hydroxymethyldihydropteridine diphosphokinase: ADJ73_07335.
9. From the product of step 7: 6-(Hydroxymethyl)-7,8-dihydropterin => Dihydropteroate. 6-(Hydroxymethyl)-7,8-dihydropterin + 4-Aminobenzoate <=> Dihydropteroate + H2O (R03066, EC 2.5.1.15). Catalysed by dihydropteroate synthase: ADJ73_07330.
10. From the product of step 8: 6-Hydroxymethyl-7,8-dihydropterin diphosphate => Dihydropteroate. 6-Hydroxymethyl-7,8-dihydropterin diphosphate + 4-Aminobenzoate <=> Diphosphate + Dihydropteroate (R03067, EC 2.5.1.15). Catalysed by dihydropteroate synthase: ADJ73_07330.
11. Dihydropteroate => Dihydrofolate. ATP + Dihydropteroate + L-Glutamate <=> ADP + Orthophosphate + Dihydrofolate (R02237, EC 6.3.2.12, 6.3.2.17). Catalysed by dihydrofolate synthase / folylpolyglutamate synthase: ADJ73_09860.
12. Dihydrofolate <=> Tetrahydrofolate. Tetrahydrofolate + NAD+ <=> Dihydrofolate + NADH + H+ (R00936, EC 1.5.1.3). Catalysed by dihydrofolate reductase: ADJ73_14710. Alternatively: Tetrahydrofolate + NADP+ <=> Dihydrofolate + NADPH + H+ (R00939, EC 1.5.1.3). Catalysed by dihydrofolate reductase: ADJ73_14710.

[Reaction sequence 12]
1. Chorismate <=> Isochorismate (R01717, EC 5.4.4.2). Catalysed by menaquinone-specific isochorismate synthase: ADJ73_07690.
2. Isochorismate => 2-Succinyl-5-enolpyruvyl-6-hydroxy-3-cyclohexene-1-carboxylate. Isochorismate + 2-Oxoglutarate <=> 2-Succinyl-5-enolpyruvyl-6-hydroxy-3-cyclohexene-1-carboxylate + CO2 (R08165, EC 2.2.1.9). Catalysed by 2-succinyl-5-enolpyruvyl-6-hydroxy-3-cyclohexene-1-carboxylate synthase: ADJ73_07665.

This pathway is Biosynthesis of cofactors - Arsenicicoccus sp. oral taxon 190.
KEGG pathway ars01240
Class: Pathway map
